One subsystem of AGORA2 Salmonella enterica subsp enterica serovar Agona str 43 E 09, a genome-scale metabolic model of Salmonella enterica subsp enterica serovar Agona str 43 E 09, version 2.01: 22 reactions and 21 genes.

reaction | equation | compartment | EC | gene rule | PMID
S-Adenosyl-L-methionine:zymosterol C-methyltransferase | S-Adenosyl-L-methionine + zymosterol <=> S-Adenosyl-L-homocysteine + Fecosterol + H+ | cytosol | - | WP_000816247.1 or SA43_RS10665 | -
S-Adenosyl-L-methionine:bergaptol O-methyltransferase | S-Adenosyl-L-methionine + Bergaptol <=> S-Adenosyl-L-homocysteine + Bergapten + H+ | cytosol | - | WP_006493488.1 | -
S-Adenosyl-L-methionine: Cycloartenol Methyltransferase | S-Adenosyl-L-methionine + Cycloartenol <=> 24-Methylenecycloartanol + S-Adenosyl-L-homocysteine + H+ | cytosol | - | SA43_RS10665 or WP_000816247.1 | -
S-Adenosyl-L-methionine:cytochrome-c-L-lysine N6-methyltransferase | Protein N6,N6-dimethyl-L-lysine + S-Adenosyl-L-methionine <=> Protein N6,N6,N6-trimethyl-L-lysine + S-Adenosyl-L-homocysteine | cytosol | - | SA43_RS16830 | -
S-Adenosyl-L-methionine:calmodulin-L-lysine N6-methyltransferase | S-Adenosyl-L-methionine + Calmodulin L-lysine <=> S-Adenosyl-L-homocysteine + Calmodulin N6-methyl-L-lysine + H+ | cytosol | - | SA43_RS16830 | -
S-adenosyl-L-methionine:16-methoxy-2,3-dihydro-3-hydroxytabersonine N-methyltransferase | 16-Methoxy-2,3-dihydro-3-hydroxytabersonine + S-Adenosyl-L-methionine <=> S-Adenosyl-L-homocysteine + Deacetoxyvindoline + H+ | cytosol | - | SA43_RS25170 or WP_000805486.1 | -
S-Adenosyl-L-methionine:5,7,4-trihydroxyflavone 4-O-methyltransferase | S-Adenosyl-L-methionine + Apigenin <=> Acacetin + S-Adenosyl-L-homocysteine + H+ | cytosol | - | WP_000098879.1 or SA43_RS12475 | -
hydroxycinnamoyl-CoA:anthocyanidin 3,5-diglucoside 5-O-glucoside-6-O-hydroxycinnamoyltransferase | Caffeoyl-CoA + Pelargonidin 3,5-di-beta-D-glucoside <=> CoA + H+ + Pelargonidin 3-glucoside 5-caffeoylglucoside | cytosol | - | SA43_RS24705 | -
hydroxycinnamoyl-CoA:anthocyanidin 3,5-diglucoside 5-O-glucoside-6-O-hydroxycinnamoyltransferase | Caffeoyl-CoA + Delphinidin 3,5-diglucoside <=> CoA + Delphinidin 3-glucoside 5-caffoyl-glucoside + H+ | cytosol | - | SA43_RS24705 | -
hydroxycinnamoyl-CoA:anthocyanidin 3,5-diglucoside 5-O-glucoside-6-O-hydroxycinnamoyltransferase | 4-coumaroyl-CoA(4-) + Pelargonidin 3,5-di-beta-D-glucoside <=> Pelargonidin 3-O-beta-D-glucoside 5-O-(6-coumaroyl-beta-D-glucoside) + CoA | cytosol | - | SA43_RS24705 | -
hydroxycinnamoyl-CoA:anthocyanidin 3,5-diglucoside 5-O-glucoside-6-O-hydroxycinnamoyltransferase | 4-coumaroyl-CoA(4-) + Delphinidin 3,5-diglucoside <=> Delphinidin 3-O-beta-D-glucoside 5-O-(6-coumaroyl-beta-D-glucoside) + CoA | cytosol | - | SA43_RS24705 | -
hydroxycinnamoyl-CoA:anthocyanidin 3,5-diglucoside 5-O-glucoside-6-O-hydroxycinnamoyltransferase | Caffeoyl-CoA + Cyanin <=> Cyanidin 3-glucoside 5-caffeoylglucoside + CoA + H+ | cytosol | - | SA43_RS24705 | -
hydroxycinnamoyl-CoA:anthocyanidin 3,5-diglucoside 5-O-glucoside-6-O-hydroxycinnamoyltransferase | 4-coumaroyl-CoA(4-) + Cyanin <=> Cyanidin 3-O-beta-D-glucoside 5-O-(6-coumaroyl-beta-D-glucoside) + CoA | cytosol | - | SA43_RS24705 | -
Kievitone-hydrate hydro-lyase | Kievitone hydrate <=> H2O + Kievitone | cytosol | - | SA43_RS18605 | -
4-Methylumbelliferyl-acetate acylhydrolase | 4-Methylumbelliferyl acetate + H2O <=> Acetate + H+ + Hymecromone | cytosol | - | WP_000801780.1 or SA43_RS08925 | -
Malonyl-CoA:anthranilate N-malonyltransferase | anthranilate + Malonyl-CoA <=> CoA + N-Malonylanthranilate | cytosol | - | SA43_RS27185 or WP_001186676.1 | -
(R)-mandelate:NAD+ 2-oxidoreductase | NAD+ + (R)-Mandelate <=> Benzoylformate + H+ + NADH | cytosol | - | WP_000799940.1 or SA43_RS15020 or WP_001289141.1 | -
quercetin:oxygen 2,3-oxidoreductase (decyclizing) | O2 + Quercetin <=> 2-Protocatechoylphloroglucinolcarboxylate + carbon monoxide | cytosol | - | WP_000639780.1 or WP_000809966.1 | -
(R)-(+)-Citronellal:NAD+ Oxidoreductase | H2O + NAD+ + (R)-(+)-Citronellal <=> Citronellate + 2 H+ + NADH | cytosol | - | SA43_RS15020 or WP_000799940.1 or WP_001289141.1 | -
(S)-(-)-Citronellal:NAD+ Oxidoreductase | H2O + NAD+ + (S)-3,7-Dimethyloct-6-enal <=> Citronellate + 2 H+ + NADH | cytosol | - | WP_001289141.1 or SA43_RS15020 or WP_000799940.1 | -
violaxanthin-neoxanthin isomerase (epoxide-opening) | Violaxanthin <=> Neoxanthin | cytosol | - | SA43_RS16955 or SA43_RS26495 | -
violaxanthin-neoxanthin isomerase (epoxide-opening) | 9-cis-Neoxanthin <=> 9-cis-Violaxanthin | cytosol | - | SA43_RS16955 or SA43_RS26495 | -

Genes: WP_000816247.1, SA43_RS10665, WP_006493488.1, SA43_RS16830, SA43_RS24705, SA43_RS18605, WP_000801780.1, SA43_RS08925, SA43_RS27185, WP_001186676.1, SA43_RS25170, WP_000805486.1, WP_000799940.1, SA43_RS15020, WP_001289141.1, WP_000639780.1, WP_000809966.1, WP_000098879.1, SA43_RS12475, SA43_RS16955, SA43_RS26495

Subsystem: Flavonoid, isoflavonoid, and polyphenol metabolism